Cholesterol biosynthesis 1 (Bloch pathway) in Homo sapiens
Subsystem of model_modified (SysBioChalmers/EnzymeConstrained_humanModels), a genome-scale metabolic model of Homo sapiens. It holds 27 reactions and 19 genes.

1. HMR_1440, EC 1.1.1.34
   2 H+ + HMG-CoA + 2 NADPH → (R)-mevalonate + CoA + 2 NADP+  (cytosol)
   Genes: HMGCR
   Evidence: PMID 10698924, 11108725, 12454262, 3745272, 3883347

2. HMR_1445, EC 2.7.1.36
   (R)-mevalonate + ATP → (R)-5-phosphomevalonate + ADP + H+  (cytosol)
   Genes: MVK
   Evidence: PMID 1377680, 14730012, 11108725, 11111075, 12121718, 17180682, 7904598

3. HMR_1448, EC 2.7.4.2
   (R)-5-diphosphomevalonate + ADP ⇌ (R)-5-phosphomevalonate + ATP  (cytosol)
   Genes: PMVK
   Evidence: PMID 16519518, 14729858, 10191291, 11108725, 12121718, 17180682, 8663599

4. HMR_1454, EC 5.3.3.2
   isopentenyl-pPP → dimethylallyl-PP  (cytosol)
   Genes: IDI1
   Evidence: PMID 8806705, 11108725, 12121718, 17180682

5. Farnesyl-Diphosphate:Farnesyl-Diphosphate Farnesyltransferase, EC 2.5.1.21
   PPi + presqualene-PP ⇌ 2 farnesyl-PP  (cytosol)
   Genes: FDFT1
   Evidence: PMID 10896663, 11108725, 1527001, 17180682, 7864626, 8509416

6. Presqualene-Diphosphate Diphosphate-Lyase (Reducing, Squalene-Forming), EC 2.5.1.21
   H+ + NADPH + presqualene-PP → NADP+ + PPi + squalene  (cytosol)
   Genes: FDFT1
   Evidence: PMID 10896663, 10449533, 1527001, 7864626, 8509416

7. HMR_1470, EC 1.14.13.132
   H+ + NADPH + O2 + squalene → H2O + NADP+ + squalene 2,3-oxide  (cytosol)
   Genes: SQLE
   Evidence: PMID 10666321, 10484604, 11108725, 7946524, 8993542

8. HMR_1473, EC 5.4.99.7
   squalene 2,3-oxide → lanosterol  (cytosol)
   Genes: LSS
   Evidence: PMID 8593458, 5918048, 10484604, 11108725, 7639730, 7946524, 8993542

9. Sterol 14Alpha-Demethylase, EC 1.14.13.70
   H+ + lanosterol + NADPH + O2 → 4,4-dimethyl-14alpha-hydroxymethyl-5alpha-cholesta-8,24-dien-3beta-ol + H2O + NADP+  (cytosol)
   Genes: CYP51A1

10. Sterol 14Alpha-Demethylase, EC 1.14.13.70
   4,4-dimethyl-14alpha-hydroxymethyl-5alpha-cholesta-8,24-dien-3beta-ol + H+ + NADPH + O2 → 4,4-dimethyl-14alpha-formyl-5alpha-cholesta-8,24-dien-3beta-ol + 2 H2O + NADP+  (cytosol)
   Genes: CYP51A1

11. Sterol 14Alpha-Demethylase, EC 1.14.13.70
   4,4-dimethyl-14alpha-formyl-5alpha-cholesta-8,24-dien-3beta-ol + NADPH + O2 → 4,4-dimethyl-5alpha-cholesta-8,14,24-trien-3beta-ol + formate + H2O + NADP+  (cytosol)
   Genes: CYP51A1
   Evidence: PMID 11111101

12. HMR_1484, EC 1.3.1.70
   4,4-dimethyl-5alpha-cholesta-8,14,24-trien-3beta-ol + H+ + NADPH → 14-demethyllanosterol + NADP+  (cytosol)
   Genes: LBR or TM7SF2
   Evidence: PMID 16784888, 11969204, 7946524

13. Methylsterol Monooxygenase, EC 1.14.13.72
   14-demethyllanosterol + H+ + NADPH + O2 → 4alpha-hydroxymethyl-4beta-methyl-5alpha-cholesta-8,24-dien-3beta-ol + H2O + NADP+  (cytosol)
   Genes: MSMO1 or FAXDC2

14. Methylsterol Monooxygenase, EC 1.14.13.72
   4alpha-hydroxymethyl-4beta-methyl-5alpha-cholesta-8,24-dien-3beta-ol + H+ + NADPH + O2 → 4alpha-formyl-4beta-methyl-5alpha-cholesta-8,24-dien-3beta-ol + 2 H2O + NADP+  (cytosol)
   Genes: MSMO1 or FAXDC2

15. Methylsterol Monooxygenase, EC 1.14.13.72
   4alpha-formyl-4beta-methyl-5alpha-cholesta-8,24-dien-3beta-ol + H+ + NADPH + O2 → 4alpha-carboxy-4beta-methyl-5alpha-cholesta-8,24-dien-3beta-ol + H2O + NADP+  (cytosol)
   Genes: MSMO1 or FAXDC2

16. 3Beta-Hydroxysteroid-4Alpha-Carboxylate 3-Dehydrogenase (Decarboxylating), EC 1.1.1.170
   4alpha-carboxy-4beta-methyl-5alpha-cholesta-8,24-dien-3beta-ol + NADP+ → 3-keto-4-methylzymosterol + CO2 + H+ + NADPH  (cytosol)
   Genes: NSDHL or MAGEA2
   Evidence: PMID 10369263, 11969204, 12837764, 14506130, 7946524

17. 3Beta-Hydroxysteroid 3-Dehydrogenase, EC 1.1.1.270
   3-keto-4-methylzymosterol + 3 H+ + NADP+ ⇌ 4alpha-methylzymosterol + NADPH  (cytosol)
   Genes: HSD17B7
   Evidence: PMID 11969204, 10544267, 12732193, 12829805

18. Methylsterol Monooxygenase, EC 1.14.13.72
   4alpha-methylzymosterol + H+ + NADPH + O2 → 4alpha-hydroxymethyl-5alpha-cholesta-8,24-dien-3beta-ol + H2O + NADP+  (cytosol)
   Genes: MSMO1 or FAXDC2

19. Methylsterol Monooxygenase, EC 1.14.13.72
   4alpha-hydroxymethyl-5alpha-cholesta-8,24-dien-3beta-ol + H+ + NADPH + O2 → 4alpha-formyl-5alpha-cholesta-8,24-dien-3beta-ol + 2 H2O + NADP+  (cytosol)
   Genes: MSMO1 or FAXDC2

20. Methylsterol Monooxygenase, EC 1.14.13.72
   4alpha-formyl-5alpha-cholesta-8,24-dien-3beta-ol + H+ + NADPH + O2 → 4alpha-carboxy-5alpha-cholesta-8,24-dien-3beta-ol + H2O + NADP+  (cytosol)
   Genes: MSMO1 or FAXDC2

21. 3Beta-Hydroxysteroid-4Alpha-Carboxylate 3-Dehydrogenase (Decarboxylating), EC 1.1.1.170
   4alpha-carboxy-5alpha-cholesta-8,24-dien-3beta-ol + NADP+ → 5alpha-cholesta-8,24-dien-3-one + CO2 + H+ + NADPH  (cytosol)
   Genes: NSDHL
   Evidence: PMID 14506130

22. 3Beta-Hydroxysteroid 3-Dehydrogenase, EC 1.1.1.270
   5alpha-cholesta-8,24-dien-3-one + H+ + NADPH → NADP+ + zymosterol  (cytosol)
   Genes: HSD17B7
   Evidence: PMID 11969204

23. HMR_1512, EC 5.3.3.5
   zymosterol → 5alpha-cholesta-7,24-dien-3beta-ol  (cytosol)
   Genes: EBP
   Evidence: PMID 10391218, 10391219, 12133002, 2422166, 7946524

24. HMR 1516, EC 1.14.21.6
   5alpha-cholesta-7,24-dien-3beta-ol + H+ + NADPH + O2 → 7-dehydrodesmosterol + 2 H2O + NADP+  (cytosol)
   Genes: SC5D
   Evidence: PMID 12189593, 12812989, 11969204

25. HMR_1519, EC 1.3.1.21
   7-dehydrodesmosterol + H+ + NADPH → desmosterol + NADP+  (cytosol)
   Genes: DHCR7
   Evidence: PMID 9465114, 15670717, 11111101

26. HMR_1526, EC 1.3.1.72
   desmosterol + H+ + NADPH → cholesterol + NADP+  (cytosol)
   Genes: DHCR24
   Evidence: PMID 11519011, 15670717, 7946524, 9465114

27. HMR_1496, EC 1.1.1.170
   4alpha-carboxy-4beta-methyl-5alpha-cholesta-8,24-dien-3beta-ol + NAD+ → 3-keto-4-methylzymosterol + CO2 + H+ + NADH  (cytosol)
   Genes: NSDHL
   Evidence: PMID 14506130, 10369263, 11969204, 12837764, 7946524